Transport reactions in Homo sapiens (part 17 of 22)
Subsystem of blankName (saracardoso/Metabolic_Models), a genome-scale metabolic model of Homo sapiens. It holds 4034 reactions and 586 genes.

- H+ [extracellular] + Lysyl-Cysteinyl-Histidine [extracellular] → H+ [cytosol] + Lysyl-Cysteinyl-Histidine [cytosol]. Transport of LysCysHis, Extracellular, encoded by SLC15A1 or SLC15A2. Closed in the default model.
- H+ [extracellular] + Lysyl-Glutaminyl-Phenylalanine [extracellular] → H+ [cytosol] + Lysyl-Glutaminyl-Phenylalanine [cytosol]. Transport of LysGlnPhe, Extracellular, encoded by SLC15A1 or SLC15A2. Closed in the default model.
- H+ [extracellular] + Lysyl-Glutamyl-Glutamate [extracellular] → H+ [cytosol] + Lysyl-Glutamyl-Glutamate [cytosol]. Transport of LysGluGlu, Extracellular, encoded by SLC15A1 or SLC15A2. Closed in the default model.
- H+ [extracellular] + Lysyl-Lysyl-Lysine [extracellular] → H+ [cytosol] + Lysyl-Lysyl-Lysine [cytosol]. Transport of LysLysLys, Extracellular, encoded by SLC15A1 or SLC15A2. Closed in the default model.
- H+ [extracellular] + Lysyl-Phenylalanyl-Isoleucine [extracellular] → H+ [cytosol] + Lysyl-Phenylalanyl-Isoleucine [cytosol]. Transport of LysPheIle, Extracellular, encoded by SLC15A1 or SLC15A2. Closed in the default model.
- H+ [extracellular] + Lysyl-Tryptophanyl-Arginine [extracellular] → H+ [cytosol] + Lysyl-Tryptophanyl-Arginine [cytosol]. Transport of LysTrpArg, Extracellular, encoded by SLC15A1 or SLC15A2. Closed in the default model.
- H+ [extracellular] + Lysyl-Tyrosyl-Isoleucine [extracellular] → H+ [cytosol] + Lysyl-Tyrosyl-Isoleucine [cytosol]. Transport of LystyrIle, Extracellular, encoded by SLC15A1 or SLC15A2. Closed in the default model.
- H+ [extracellular] + Lysyl-Valyl-Phenylalanine [extracellular] → H+ [cytosol] + Lysyl-Valyl-Phenylalanine [cytosol]. Transport of LysValPhe, Extracellular, encoded by SLC15A1 or SLC15A2. Closed in the default model.
- H+ [extracellular] + Lysyl-Valyl-Tryptophan [extracellular] → H+ [cytosol] + Lysyl-Valyl-Tryptophan [cytosol]. Transport of LysValTrp, Extracellular, encoded by SLC15A1 or SLC15A2. Closed in the default model.
- H+ [extracellular] + Methionyl-Arginyl-Leucine [extracellular] → H+ [cytosol] + Methionyl-Arginyl-Leucine [cytosol]. Transport of MetArgLeu, Extracellular, encoded by SLC15A1 or SLC15A2. Closed in the default model.
- H+ [extracellular] + Methionyl-Asparaginyl-Tyrosine [extracellular] → H+ [cytosol] + Methionyl-Asparaginyl-Tyrosine [cytosol]. Transport of MetAsntyr, Extracellular, encoded by SLC15A1 or SLC15A2. Closed in the default model.
- H+ [extracellular] + Methionyl-Glutaminyl-Tyrosine [extracellular] → H+ [cytosol] + Methionyl-Glutaminyl-Tyrosine [cytosol]. Transport of MetGlntyr, Extracellular, encoded by SLC15A1 or SLC15A2. Closed in the default model.
- H+ [extracellular] + Methionyl-Glycyl-Arginine [extracellular] → H+ [cytosol] + Methionyl-Glycyl-Arginine [cytosol]. Transport of MetGlyArg, Extracellular, encoded by SLC15A1 or SLC15A2. Closed in the default model.
- H+ [extracellular] + Methionyl-Histidyl-Lysine [extracellular] → H+ [cytosol] + Methionyl-Histidyl-Lysine [cytosol]. Transport of MetHisLys, Extracellular, encoded by SLC15A1 or SLC15A2. Closed in the default model.
- H+ [extracellular] + Methionyl-Methionyl-Isoleucine [extracellular] → H+ [cytosol] + Methionyl-Methionyl-Isoleucine [cytosol]. Transport of MetMetIle, Extracellular, encoded by SLC15A1 or SLC15A2. Closed in the default model.
- H+ [extracellular] + Methionyl-Phenylalanyl-Arginine [extracellular] → H+ [cytosol] + Methionyl-Phenylalanyl-Arginine [cytosol]. Transport of MetPheArg, Extracellular, encoded by SLC15A1 or SLC15A2. Closed in the default model.
- H+ [extracellular] + Methionyl-Tryptophanyl-Phenylalanine [extracellular] → H+ [cytosol] + Methionyl-Tryptophanyl-Phenylalanine [cytosol]. Transport of MetTrpPhe, Extracellular, encoded by SLC15A1 or SLC15A2. Closed in the default model.
- H+ [extracellular] + Phenylalanyl-Asparaginyl-Methionine [extracellular] → H+ [cytosol] + Phenylalanyl-Asparaginyl-Methionine [cytosol]. Transport of PheAsnMet, Extracellular, encoded by SLC15A1 or SLC15A2. Closed in the default model.
- H+ [extracellular] + Phenylalanyl-Aspartate [extracellular] → H+ [cytosol] + Phenylalanyl-Aspartate [cytosol]. Transport of PheAsp, Extracellular, encoded by SLC15A1 or SLC15A2. Closed in the default model.
- H+ [extracellular] + Phenylalanyl-Glutaminyl-Phenylalanine [extracellular] → H+ [cytosol] + Phenylalanyl-Glutaminyl-Phenylalanine [cytosol]. Transport of PheGlnPhe, Extracellular, encoded by SLC15A1 or SLC15A2. Closed in the default model.
- H+ [extracellular] + Phenylalanyl-Leucine [extracellular] → H+ [cytosol] + Phenylalanyl-Leucine [cytosol]. Transport of PheLeu, Extracellular, encoded by SLC15A1 or SLC15A2. Closed in the default model.
- H+ [extracellular] + Phenylalanyl-Leucyl-Aspartate [extracellular] → H+ [cytosol] + Phenylalanyl-Leucyl-Aspartate [cytosol]. Transport of PheLeuAsp, Extracellular, encoded by SLC15A1 or SLC15A2. Closed in the default model.
- H+ [extracellular] + Phenylalanyl-Leucyl-Histidine [extracellular] → H+ [cytosol] + Phenylalanyl-Leucyl-Histidine [cytosol]. Transport of PheLeuHis, Extracellular, encoded by SLC15A1 or SLC15A2. Closed in the default model.
- H+ [extracellular] + Phenylalanyl-Lysyl-Alanine [extracellular] → H+ [cytosol] + Phenylalanyl-Lysyl-Alanine [cytosol]. Transport of PheLysAla, Extracellular, encoded by SLC15A1 or SLC15A2. Closed in the default model.
- H+ [extracellular] + Phenylalanyl-Lysyl-Proline [extracellular] → H+ [cytosol] + Phenylalanyl-Lysyl-Proline [cytosol]. Transport of PheLysPro, Extracellular, encoded by SLC15A1 or SLC15A2. Closed in the default model.
- H+ [extracellular] + Phenylalanyl-Phenylalanine [extracellular] → H+ [cytosol] + Phenylalanyl-Phenylalanine [cytosol]. Transport of PhePhe, Extracellular, encoded by SLC15A1 or SLC15A2. Closed in the default model.
- H+ [extracellular] + Phenylalanyl-Phenylalaninyl-Asparagine [extracellular] → H+ [cytosol] + Phenylalanyl-Phenylalaninyl-Asparagine [cytosol]. Transport of PhePheAsn, Extracellular, encoded by SLC15A1 or SLC15A2. Closed in the default model.
- H+ [extracellular] + Phenylalanyl-Phenylalaninyl-Threonine [extracellular] → H+ [cytosol] + Phenylalanyl-Phenylalaninyl-Threonine [cytosol]. Transport of PhePheThr, Extracellular, encoded by SLC15A1 or SLC15A2. Closed in the default model.
- H+ [extracellular] + Phenylalanyl-Prolyl-Arginine [extracellular] → H+ [cytosol] + Phenylalanyl-Prolyl-Arginine [cytosol]. Transport of PheProArg, Extracellular, encoded by SLC15A1 or SLC15A2. Closed in the default model.
- H+ [extracellular] + Phenylalanyl-Seryl-Tryptophan [extracellular] → H+ [cytosol] + Phenylalanyl-Seryl-Tryptophan [cytosol]. Transport of PheSerTrp, Extracellular, encoded by SLC15A1 or SLC15A2. Closed in the default model.
- H+ [extracellular] + Phenylalanyl-Threonyl-Lysine [extracellular] → H+ [cytosol] + Phenylalanyl-Threonyl-Lysine [cytosol]. Transport of PheThrLys, Extracellular, encoded by SLC15A1 or SLC15A2. Closed in the default model.
- H+ [extracellular] + Phenylalanyl-Tryptophanyl-Leucine [extracellular] → H+ [cytosol] + Phenylalanyl-Tryptophanyl-Leucine [cytosol]. Transport of PheTrpLeu, Extracellular, encoded by SLC15A1 or SLC15A2. Closed in the default model.
- H+ [extracellular] + Phenylalanyl-Tyrosine [extracellular] → H+ [cytosol] + Phenylalanyl-Tyrosine [cytosol]. Transport of Phetyr, Extracellular, encoded by SLC15A1 or SLC15A2. Closed in the default model.
- H+ [extracellular] + Phenylalanyl-Tyrosinyl-Glutamine [extracellular] → H+ [cytosol] + Phenylalanyl-Tyrosinyl-Glutamine [cytosol]. Transport of PhetyrGln, Extracellular, encoded by SLC15A1 or SLC15A2. Closed in the default model.
- H+ [extracellular] + Phenylalanyl-Tyrosinyl-Lysine [extracellular] → H+ [cytosol] + Phenylalanyl-Tyrosinyl-Lysine [cytosol]. Transport of PhetyrLys, Extracellular, encoded by SLC15A1 or SLC15A2. Closed in the default model.
- H+ [extracellular] + Prolyl-Arginyl-Aspartate [extracellular] → H+ [cytosol] + Prolyl-Arginyl-Aspartate [cytosol]. Transport of ProArgAsp, Extracellular, encoded by SLC15A1 or SLC15A2. Closed in the default model.
- H+ [extracellular] + Prolyl-Arginyl-Cysteine [extracellular] → H+ [cytosol] + Prolyl-Arginyl-Cysteine [cytosol]. Transport of ProArgCys, Extracellular, encoded by SLC15A1 or SLC15A2. Closed in the default model.
- H+ [extracellular] + Prolyl-Asparaginyl-Cysteine [extracellular] → H+ [cytosol] + Prolyl-Asparaginyl-Cysteine [cytosol]. Transport of ProAsnCys, Extracellular, encoded by SLC15A1 or SLC15A2. Closed in the default model.
- H+ [extracellular] + Prolyl-Cysteine [extracellular] → H+ [cytosol] + Prolyl-Cysteine [cytosol]. Transport of ProCys, Extracellular, encoded by SLC15A1 or SLC15A2. Closed in the default model.
- H+ [extracellular] + Prolyl-Glutaminyl-Proline [extracellular] → H+ [cytosol] + Prolyl-Glutaminyl-Proline [cytosol]. Transport of ProGlnPro, Extracellular, encoded by SLC15A1 or SLC15A2. Closed in the default model.
- H+ [extracellular] + Prolyl-Glutamatsyl-Lysine [extracellular] → H+ [cytosol] + Prolyl-Glutamatsyl-Lysine [cytosol]. Transport of ProGluLys, Extracellular, encoded by SLC15A1 or SLC15A2. Closed in the default model.
- H+ [extracellular] + Prolyl-Histidine [extracellular] → H+ [cytosol] + Prolyl-Histidine [cytosol]. Transport of ProHis, Extracellular, encoded by SLC15A1 or SLC15A2. Closed in the default model.
- H+ [extracellular] + Prolyl-Histidyl-Tyrosine [extracellular] → H+ [cytosol] + Prolyl-Histidyl-Tyrosine [cytosol]. Transport of ProHistyr, Extracellular, encoded by SLC15A1 or SLC15A2. Closed in the default model.
- H+ [extracellular] + Prolyl-Leucyl-Arginine [extracellular] → H+ [cytosol] + Prolyl-Leucyl-Arginine [cytosol]. Transport of ProLeuArg, Extracellular, encoded by SLC15A1 or SLC15A2. Closed in the default model.
- H+ [extracellular] + Prolyl-Lysyl-Proline [extracellular] → H+ [cytosol] + Prolyl-Lysyl-Proline [cytosol]. Transport of ProLysPro, Extracellular, encoded by SLC15A1 or SLC15A2. Closed in the default model.
- H+ [extracellular] + Prolyl-Phenylalanine [extracellular] → H+ [cytosol] + Prolyl-Phenylalanine [cytosol]. Transport of ProPhe, Extracellular, encoded by SLC15A1 or SLC15A2. Closed in the default model.
- H+ [extracellular] + Prolyl-Prolyl-Arginine [extracellular] → H+ [cytosol] + Prolyl-Prolyl-Arginine [cytosol]. Transport of ProProArg, Extracellular, encoded by SLC15A1 or SLC15A2. Closed in the default model.
- H+ [extracellular] + Prolyl-Prolyl-Proline [extracellular] → H+ [cytosol] + Prolyl-Prolyl-Proline [cytosol]. Transport of ProProPro, Extracellular, encoded by SLC15A1 or SLC15A2. Closed in the default model.
- H+ [extracellular] + Prolyl-Tryptophanyl-Lysine [extracellular] → H+ [cytosol] + Prolyl-Tryptophanyl-Lysine [cytosol]. Transport of ProTrpLys, Extracellular, encoded by SLC15A1 or SLC15A2. Closed in the default model.
- H+ [extracellular] + Prolyl-Tryptophanyl-Threonine [extracellular] → H+ [cytosol] + Prolyl-Tryptophanyl-Threonine [cytosol]. Transport of ProTrpThr, Extracellular, encoded by SLC15A1 or SLC15A2. Closed in the default model.
- H+ [extracellular] + Prolyl-Valyl-Glutamine [extracellular] → H+ [cytosol] + Prolyl-Valyl-Glutamine [cytosol]. Transport of ProValGln, Extracellular, encoded by SLC15A1 or SLC15A2. Closed in the default model.
- H+ [extracellular] + Seryl-Arginyl-Alanine [extracellular] → H+ [cytosol] + Seryl-Arginyl-Alanine [cytosol]. Transport of SerArgAla, Extracellular, encoded by SLC15A1 or SLC15A2. Closed in the default model.
- H+ [extracellular] + Seryl-Arginyl-Tryptophan [extracellular] → H+ [cytosol] + Seryl-Arginyl-Tryptophan [cytosol]. Transport of SerArgTrp, Extracellular, encoded by SLC15A1 or SLC15A2. Closed in the default model.
- H+ [extracellular] + Seryl-Cysteinyl-Arginine [extracellular] → H+ [cytosol] + Seryl-Cysteinyl-Arginine [cytosol]. Transport of SerCysArg, Extracellular, encoded by SLC15A1 or SLC15A2. Closed in the default model.
- H+ [extracellular] + Seryl-Glycyl-Glutamate [extracellular] → H+ [cytosol] + Seryl-Glycyl-Glutamate [cytosol]. Transport of SerGlyGlu, Extracellular, encoded by SLC15A1 or SLC15A2. Closed in the default model.
- H+ [extracellular] + Seryl-Lysyl-Histidine [extracellular] → H+ [cytosol] + Seryl-Lysyl-Histidine [cytosol]. Transport of SerLysHis, Extracellular, encoded by SLC15A1 or SLC15A2. Closed in the default model.
- H+ [extracellular] + Seryl-Phenylalanyl-Lysine [extracellular] → H+ [cytosol] + Seryl-Phenylalanyl-Lysine [cytosol]. Transport of SerPheLys, Extracellular, encoded by SLC15A1 or SLC15A2. Closed in the default model.
- H+ [extracellular] + Seryl-Tryptophanyl-Histidine [extracellular] → H+ [cytosol] + Seryl-Tryptophanyl-Histidine [cytosol]. Transport of SerTrpHis, Extracellular, encoded by SLC15A1 or SLC15A2. Closed in the default model.
- H+ [extracellular] + Threonyl-Arginyl-Tyrosine [extracellular] → H+ [cytosol] + Threonyl-Arginyl-Tyrosine [cytosol]. Transport of ThrArgtyr, Extracellular, encoded by SLC15A1 or SLC15A2. Closed in the default model.
- H+ [extracellular] + Threonyl-Asparaginyl-Tyrosine [extracellular] → H+ [cytosol] + Threonyl-Asparaginyl-Tyrosine [cytosol]. Transport of ThrAsntyr, Extracellular, encoded by SLC15A1 or SLC15A2. Closed in the default model.
- H+ [extracellular] + Threonyl-Glutaminyl-Glutamate [extracellular] → H+ [cytosol] + Threonyl-Glutaminyl-Glutamate [cytosol]. Transport of ThrGlnGlu, Extracellular, encoded by SLC15A1 or SLC15A2. Closed in the default model.
- H+ [extracellular] + Threonyl-Glutaminyl-Tyrosine [extracellular] → H+ [cytosol] + Threonyl-Glutaminyl-Tyrosine [cytosol]. Transport of ThrGlntyr, Extracellular, encoded by SLC15A1 or SLC15A2. Closed in the default model.
- H+ [extracellular] + Threonyl-Histidinyl-Histidine [extracellular] → H+ [cytosol] + Threonyl-Histidinyl-Histidine [cytosol]. Transport of ThrHisHis, Extracellular, encoded by SLC15A1 or SLC15A2. Closed in the default model.
- H+ [extracellular] + Threonyl-Isoleucyl-Arginine [extracellular] → H+ [cytosol] + Threonyl-Isoleucyl-Arginine [cytosol]. Transport of ThrIleArg, Extracellular, encoded by SLC15A1 or SLC15A2. Closed in the default model.
- H+ [extracellular] + Threonyl-Methionyl-Arginine [extracellular] → H+ [cytosol] + Threonyl-Methionyl-Arginine [cytosol]. Transport of ThrMetArg, Extracellular, encoded by SLC15A1 or SLC15A2. Closed in the default model.
- H+ [extracellular] + Threonyl-Phenylalanyl-Arginine [extracellular] → H+ [cytosol] + Threonyl-Phenylalanyl-Arginine [cytosol]. Transport of ThrPheArg, Extracellular, encoded by SLC15A1 or SLC15A2. Closed in the default model.
- H+ [extracellular] + Threonyl-Seryl-Arginine [extracellular] → H+ [cytosol] + Threonyl-Seryl-Arginine [cytosol]. Transport of ThrSerArg, Extracellular, encoded by SLC15A1 or SLC15A2. Closed in the default model.
- H+ [extracellular] + Threonyl-Threonyl-Arginine [extracellular] → H+ [cytosol] + Threonyl-Threonyl-Arginine [cytosol]. Transport of ThrThrArg, Extracellular, encoded by SLC15A1 or SLC15A2. Closed in the default model.
- H+ [extracellular] + Threonyl-Tyrosyl-Methionine [extracellular] → H+ [cytosol] + Threonyl-Tyrosyl-Methionine [cytosol]. Transport of ThrtyrMet, Extracellular, encoded by SLC15A1 or SLC15A2. Closed in the default model.
- H+ [extracellular] + Tryptophanyl-Alanyl-Proline [extracellular] → H+ [cytosol] + Tryptophanyl-Alanyl-Proline [cytosol]. Transport of TrpAlaPro, Extracellular, encoded by SLC15A1 or SLC15A2. Closed in the default model.
- H+ [extracellular] + Tryptophanyl-Arginyl-Alanine [extracellular] → H+ [cytosol] + Tryptophanyl-Arginyl-Alanine [cytosol]. Transport of TrpArgAla, Extracellular, encoded by SLC15A1 or SLC15A2. Closed in the default model.
- H+ [extracellular] + Tryptophanyl-Aspartyl-Aspartate [extracellular] → H+ [cytosol] + Tryptophanyl-Aspartyl-Aspartate [cytosol]. Transport of TrpAspAsp, Extracellular, encoded by SLC15A1 or SLC15A2. Closed in the default model.
- H+ [extracellular] + Tryptophanyl-Glutaminyl-Glutamine [extracellular] → H+ [cytosol] + Tryptophanyl-Glutaminyl-Glutamine [cytosol]. Transport of TrpGlnGln, Extracellular, encoded by SLC15A1 or SLC15A2. Closed in the default model.
- H+ [extracellular] + Tryptophanyl-Glutamyl-Glycine [extracellular] → H+ [cytosol] + Tryptophanyl-Glutamyl-Glycine [cytosol]. Transport of TrpGluGly, Extracellular, encoded by SLC15A1 or SLC15A2. Closed in the default model.
- H+ [extracellular] + Tryptophanyl-Glutamyl-Leucine [extracellular] → H+ [cytosol] + Tryptophanyl-Glutamyl-Leucine [cytosol]. Transport of TrpGluLeu, Extracellular, encoded by SLC15A1 or SLC15A2. Closed in the default model.
- H+ [extracellular] + Tryptophanyl-Glutamyl-Proline [extracellular] → H+ [cytosol] + Tryptophanyl-Glutamyl-Proline [cytosol]. Transport of TrpGluPro, Extracellular, encoded by SLC15A1 or SLC15A2. Closed in the default model.
- H+ [extracellular] + Tryptophanyl-Glutamyl-Tyrosine [extracellular] → H+ [cytosol] + Tryptophanyl-Glutamyl-Tyrosine [cytosol]. Transport of TrpGlutyr, Extracellular, encoded by SLC15A1 or SLC15A2. Closed in the default model.
- H+ [extracellular] + Tryptophanyl-Glycyl-Leucine [extracellular] → H+ [cytosol] + Tryptophanyl-Glycyl-Leucine [cytosol]. Transport of TrpGlyLeu, Extracellular, encoded by SLC15A1 or SLC15A2. Closed in the default model.
- H+ [extracellular] + Tryptophanyl-Glycyl-Phenylalanine [extracellular] → H+ [cytosol] + Tryptophanyl-Glycyl-Phenylalanine [cytosol]. Transport of TrpGlyPhe, Extracellular, encoded by SLC15A1 or SLC15A2. Closed in the default model.
- H+ [extracellular] + Tryptophanyl-Glycyl-Valine [extracellular] → H+ [cytosol] + Tryptophanyl-Glycyl-Valine [cytosol]. Transport of TrpGlyVal, Extracellular, encoded by SLC15A1 or SLC15A2. Closed in the default model.
- H+ [extracellular] + Tryptophanyl-Histidyl-Methionine [extracellular] → H+ [cytosol] + Tryptophanyl-Histidyl-Methionine [cytosol]. Transport of TrpHisMet, Extracellular, encoded by SLC15A1 or SLC15A2. Closed in the default model.
- H+ [extracellular] + Tryptophanyl-Isoleucyl-Lysine [extracellular] → H+ [cytosol] + Tryptophanyl-Isoleucyl-Lysine [cytosol]. Transport of TrpIleLys, Extracellular, encoded by SLC15A1 or SLC15A2. Closed in the default model.
- H+ [extracellular] + Tryptophanyl-Isoleucyl-Tryptophan [extracellular] → H+ [cytosol] + Tryptophanyl-Isoleucyl-Tryptophan [cytosol]. Transport of TrpIleTrp, Extracellular, encoded by SLC15A1 or SLC15A2. Closed in the default model.
- H+ [extracellular] + Tryptophanyl-Leucyl-Valine [extracellular] → H+ [cytosol] + Tryptophanyl-Leucyl-Valine [cytosol]. Transport of TrpLeuVal, Extracellular, encoded by SLC15A1 or SLC15A2. Closed in the default model.
- H+ [extracellular] + Tryptophanyl-Lysine [extracellular] → H+ [cytosol] + Tryptophanyl-Lysine [cytosol]. Transport of TrpLys, Extracellular, encoded by SLC15A1 or SLC15A2. Closed in the default model.
- H+ [extracellular] + Tryptophanyl-Methionyl-Arginine [extracellular] → H+ [cytosol] + Tryptophanyl-Methionyl-Arginine [cytosol]. Transport of TrpMetArg, Extracellular, encoded by SLC15A1 or SLC15A2. Closed in the default model.
- H+ [extracellular] + Tryptophanyl-Methionyl-Valine [extracellular] → H+ [cytosol] + Tryptophanyl-Methionyl-Valine [cytosol]. Transport of TrpMetVal, Extracellular, encoded by SLC15A1 or SLC15A2. Closed in the default model.
- H+ [extracellular] + Tryptophanyl-Phenylalanine [extracellular] → H+ [cytosol] + Tryptophanyl-Phenylalanine [cytosol]. Transport of TrpPhe, Extracellular, encoded by SLC15A1 or SLC15A2. Closed in the default model.
- H+ [extracellular] + Tryptophanyl-Prolyl-Glycine [extracellular] → H+ [cytosol] + Tryptophanyl-Prolyl-Glycine [cytosol]. Transport of TrpProGly, Extracellular, encoded by SLC15A1 or SLC15A2. Closed in the default model.
- H+ [extracellular] + Tryptophanyl-Prolyl-Leucine [extracellular] → H+ [cytosol] + Tryptophanyl-Prolyl-Leucine [cytosol]. Transport of TrpProLeu, Extracellular, encoded by SLC15A1 or SLC15A2. Closed in the default model.
- H+ [extracellular] + Tryptophanyl-Prolyl-Valine [extracellular] → H+ [cytosol] + Tryptophanyl-Prolyl-Valine [cytosol]. Transport of TrpProVal, Extracellular, encoded by SLC15A1 or SLC15A2. Closed in the default model.
- H+ [extracellular] + Tryptophanyl-Seryl-Tyrosine [extracellular] → H+ [cytosol] + Tryptophanyl-Seryl-Tyrosine [cytosol]. Transport of TrpSertyr, Extracellular, encoded by SLC15A1 or SLC15A2. Closed in the default model.
- H+ [extracellular] + Tryptophanyl-Threonyl-Glutamate [extracellular] → H+ [cytosol] + Tryptophanyl-Threonyl-Glutamate [cytosol]. Transport of TrpThrGlu, Extracellular, encoded by SLC15A1 or SLC15A2. Closed in the default model.
- H+ [extracellular] + Tryptophanyl-Threonyl-Isoleucine [extracellular] → H+ [cytosol] + Tryptophanyl-Threonyl-Isoleucine [cytosol]. Transport of TrpThrIle, Extracellular, encoded by SLC15A1 or SLC15A2. Closed in the default model.
- H+ [extracellular] + Tryptophanyl-Threonyl-Tyrosine [extracellular] → H+ [cytosol] + Tryptophanyl-Threonyl-Tyrosine [cytosol]. Transport of TrpThrtyr, Extracellular, encoded by SLC15A1 or SLC15A2. Closed in the default model.
- H+ [extracellular] + Tryptophanyl-Tyrosyl-Glutamine [extracellular] → H+ [cytosol] + Tryptophanyl-Tyrosyl-Glutamine [cytosol]. Transport of TrptyrGln, Extracellular, encoded by SLC15A1 or SLC15A2. Closed in the default model.
- H+ [extracellular] + Tryptophanyl-Tyrosyl-Tyrosine [extracellular] → H+ [cytosol] + Tryptophanyl-Tyrosyl-Tyrosine [cytosol]. Transport of Trptyrtyr, Extracellular, encoded by SLC15A1 or SLC15A2. Closed in the default model.
- H+ [extracellular] + Tryptophanyl-Valyl-Aspartate [extracellular] → H+ [cytosol] + Tryptophanyl-Valyl-Aspartate [cytosol]. Transport of TrpValAsp, Extracellular, encoded by SLC15A1 or SLC15A2. Closed in the default model.
- H+ [extracellular] + Tyrosyl-Alanine [extracellular] → H+ [cytosol] + Tyrosyl-Alanine [cytosol]. Transport of TyrAla, Extracellular, encoded by SLC15A1 or SLC15A2. Closed in the default model.
- H+ [extracellular] + Tyrosyl-Alaninyl-Phenylalanine [extracellular] → H+ [cytosol] + Tyrosyl-Alaninyl-Phenylalanine [cytosol]. Transport of TyrAlaPhe, Extracellular, encoded by SLC15A1 or SLC15A2. Closed in the default model.
- H+ [extracellular] + Tyrosyl-Arginyl-Glutamate [extracellular] → H+ [cytosol] + Tyrosyl-Arginyl-Glutamate [cytosol]. Transport of TyrArgGlu, Extracellular, encoded by SLC15A1 or SLC15A2. Closed in the default model.
- H+ [extracellular] + Tyrosyl-Arginyl-Serine [extracellular] → H+ [cytosol] + Tyrosyl-Arginyl-Serine [cytosol]. Transport of TyrArgSer, Extracellular, encoded by SLC15A1 or SLC15A2. Closed in the default model.
- H+ [extracellular] + Tyrosyl-Aspartyl-Arginine [extracellular] → H+ [cytosol] + Tyrosyl-Aspartyl-Arginine [cytosol]. Transport of TyrAspArg, Extracellular, encoded by SLC15A1 or SLC15A2. Closed in the default model.
- H+ [extracellular] + Tyrosyl-Cysteinyl-Glycine [extracellular] → H+ [cytosol] + Tyrosyl-Cysteinyl-Glycine [cytosol]. Transport of TyrCysGly, Extracellular, encoded by SLC15A1 or SLC15A2. Closed in the default model.
- H+ [extracellular] + Tyrosyl-Cysteinyl-Threonine [extracellular] → H+ [cytosol] + Tyrosyl-Cysteinyl-Threonine [cytosol]. Transport of TyrCysThr, Extracellular, encoded by SLC15A1 or SLC15A2. Closed in the default model.
- H+ [extracellular] + Tyrosyl-Glutamate [extracellular] → H+ [cytosol] + Tyrosyl-Glutamate [cytosol]. Transport of TyrGlu, Extracellular, encoded by SLC15A1 or SLC15A2. Closed in the default model.
- H+ [extracellular] + Tyrosyl-Leucyl-Arginine [extracellular] → H+ [cytosol] + Tyrosyl-Leucyl-Arginine [cytosol]. Transport of TyrLeuArg, Extracellular, encoded by SLC15A1 or SLC15A2. Closed in the default model.
- H+ [extracellular] + Tyrosyl-Phenylalanyl-Tyrosine [extracellular] → H+ [cytosol] + Tyrosyl-Phenylalanyl-Tyrosine [cytosol]. Transport of TyrPhetyr, Extracellular, encoded by SLC15A1 or SLC15A2. Closed in the default model.
- H+ [extracellular] + Tyrosyl-Threonine [extracellular] → H+ [cytosol] + Tyrosyl-Threonine [cytosol]. Transport of TyrThr, Extracellular, encoded by SLC15A1 or SLC15A2. Closed in the default model.
- H+ [extracellular] + Tyrosyl-Tryptophanyl-Phenylalanine [extracellular] → H+ [cytosol] + Tyrosyl-Tryptophanyl-Phenylalanine [cytosol]. Transport of TyrTrpPhe, Extracellular, encoded by SLC15A1 or SLC15A2. Closed in the default model.
- H+ [extracellular] + Tyrosyl-Tyrosine [extracellular] → H+ [cytosol] + Tyrosyl-Tyrosine [cytosol]. Transport of Tyrtyr, Extracellular, encoded by SLC15A1 or SLC15A2. Closed in the default model.
- H+ [extracellular] + Tyrosyl-Valyl-Methionine [extracellular] → H+ [cytosol] + Tyrosyl-Valyl-Methionine [cytosol]. Transport of TyrValMet, Extracellular, encoded by SLC15A1 or SLC15A2. Closed in the default model.
- H+ [extracellular] + Valyl-Arginyl-Glycine [extracellular] → H+ [cytosol] + Valyl-Arginyl-Glycine [cytosol]. Transport of ValArgGly, Extracellular, encoded by SLC15A1 or SLC15A2. Closed in the default model.
- H+ [extracellular] + Valyl-Histidyl-Asparagine [extracellular] → H+ [cytosol] + Valyl-Histidyl-Asparagine [cytosol]. Transport of ValHisAsn, Extracellular, encoded by SLC15A1 or SLC15A2. Closed in the default model.
- H+ [extracellular] + Valyl-Leucyl-Phenylalanine [extracellular] → H+ [cytosol] + Valyl-Leucyl-Phenylalanine [cytosol]. Transport of ValLeuPhe, Extracellular, encoded by SLC15A1 or SLC15A2. Closed in the default model.
- H+ [extracellular] + Valyl-Lysyl-Tyrosine [extracellular] → H+ [cytosol] + Valyl-Lysyl-Tyrosine [cytosol]. Transport of ValLystyr, Extracellular, encoded by SLC15A1 or SLC15A2. Closed in the default model.
- H+ [extracellular] + Valyl-Phenylalanyl-Arginine [extracellular] → H+ [cytosol] + Valyl-Phenylalanyl-Arginine [cytosol]. Transport of ValPheArg, Extracellular, encoded by SLC15A1 or SLC15A2. Closed in the default model.
- H+ [extracellular] + Valyl-Prolyl-Tryptophan [extracellular] → H+ [cytosol] + Valyl-Prolyl-Tryptophan [cytosol]. Transport of ValProTrp, Extracellular, encoded by SLC15A1 or SLC15A2. Closed in the default model.
- H+ [extracellular] + Valyl-Seryl-Arginine [extracellular] → H+ [cytosol] + Valyl-Seryl-Arginine [cytosol]. Transport of ValSerArg, Extracellular, encoded by SLC15A1 or SLC15A2. Closed in the default model.
- H+ [extracellular] + Valyl-Tryptophanyl-Phenylalanine [extracellular] → H+ [cytosol] + Valyl-Tryptophanyl-Phenylalanine [cytosol]. Transport of ValTrpPhe, Extracellular, encoded by SLC15A1 or SLC15A2. Closed in the default model.
- H+ [extracellular] + Valyl-Tryptophanyl-Valine [extracellular] → H+ [cytosol] + Valyl-Tryptophanyl-Valine [cytosol]. Transport of ValTrpVal, Extracellular, encoded by SLC15A1 or SLC15A2. Closed in the default model.
- H+ [extracellular] + Valyl-Valine [extracellular] → H+ [cytosol] + Valyl-Valine [cytosol]. Transport of ValVal, Extracellular, encoded by SLC15A1 or SLC15A2. Closed in the default model.
- H+ [extracellular] + Tryptophanyl-Glycyl-Aspartate [extracellular] → H+ [cytosol] + Tryptophanyl-Glycyl-Aspartate [cytosol]. Transport of TrpGlyAsp, Extracellular, encoded by SLC15A1 or SLC15A2. Closed in the default model.
- 1-Gamma-Linolenoyl-Cholesterol, Cholesterol-Ester (18:3, Delta 6, 9, 12) [extracellular] → 1-Gamma-Linolenoyl-Cholesterol, Cholesterol-Ester (18:3, Delta 6, 9, 12) [cytosol]. Transport of 1-Gamma-Linolenoyl-Cholesterol, Cholesterol-Ester (18:3, Delta 6, 9, 12), no gene assigned. Closed in the default model.
- 1-Gamma-Linolenoyl-Cholesterol, Cholesterol-Ester (18:3, Delta 6, 9, 12) [cytosol] → 1-Gamma-Linolenoyl-Cholesterol, Cholesterol-Ester (18:3, Delta 6, 9, 12) [lysosome]. Intracellular Transport of 1-Gamma-Linolenoyl-Cholesterol, Cholesterol-Ester (18:3, Delta 6, 9, 12), no gene assigned. Closed in the default model.
- 1-Linoleoyl-Cholesterol, Cholesterol-Ester (18:2, Delta 9, 12) [extracellular] → 1-Linoleoyl-Cholesterol, Cholesterol-Ester (18:2, Delta 9, 12) [cytosol]. Transport of 1-Gamma-Linolenoyl-Cholesterol, Cholesterol-Ester (18:2, Delta 9, 12), no gene assigned. Closed in the default model.
- 1-Linoleoyl-Cholesterol, Cholesterol-Ester (18:2, Delta 9, 12) [cytosol] → 1-Linoleoyl-Cholesterol, Cholesterol-Ester (18:2, Delta 9, 12) [lysosome]. Intracellular Transport of 1-Linoleoyl-Cholesterol, Cholesterol-Ester (18:2, Delta 9, 12), no gene assigned. Closed in the default model.
- 1-Vaccenoyl-Cholesterol, Cholesterol-Ester (18:1, Delta 11) [extracellular] → 1-Vaccenoyl-Cholesterol, Cholesterol-Ester (18:1, Delta 11) [cytosol]. Transport of 1-Vaccenoyl-Cholesterol, Cholesterol-Ester (18:1, Delta 11), no gene assigned. Closed in the default model.
- 1-Vaccenoyl-Cholesterol, Cholesterol-Ester (18:1, Delta 11) [cytosol] → 1-Vaccenoyl-Cholesterol, Cholesterol-Ester (18:1, Delta 11) [lysosome]. Intracellular Transport of 1-Vaccenoyl-Cholesterol, Cholesterol-Ester (18:1, Delta 11), no gene assigned. Closed in the default model.
- 1-Timnodnoyl-Cholesterol, Cholesterol-Ester (20:5, Delta 5,8,11,14,17) [extracellular] → 1-Timnodnoyl-Cholesterol, Cholesterol-Ester (20:5, Delta 5,8,11,14,17) [cytosol]. Transport of 1-Timnodnoyl-Cholesterol, Cholesterol-Ester (20:5, Delta 5, 8, 11, 14, 17), no gene assigned. Closed in the default model.
- 1-Timnodnoyl-Cholesterol, Cholesterol-Ester (20:5, Delta 5,8,11,14,17) [cytosol] → 1-Timnodnoyl-Cholesterol, Cholesterol-Ester (20:5, Delta 5,8,11,14,17) [lysosome]. Intracellular Transport of 1-Timnodnoyl-Cholesterol, Cholesterol-Ester (20:5, Delta 5, 8, 11, 14, 17), no gene assigned. Closed in the default model.
- Cholesteryl Arachidonate, Cholesterol-Ester (20:4, Delta 5,8,11,14) [extracellular] → Cholesteryl Arachidonate, Cholesterol-Ester (20:4, Delta 5,8,11,14) [cytosol]. Transport of Cholesteryl Arachidonate, Cholesterol-Ester (20:4, Delta 5, 8, 11, 14), no gene assigned. Closed in the default model.
- Cholesteryl Arachidonate, Cholesterol-Ester (20:4, Delta 5,8,11,14) [cytosol] → Cholesteryl Arachidonate, Cholesterol-Ester (20:4, Delta 5,8,11,14) [lysosome]. Intracellular Transport of Cholesteryl Arachidonate, Cholesterol-Ester (20:4, Delta 5, 8, 11, 14), no gene assigned. Closed in the default model.
- Cholesteryl Docosahexanoate, Cholesterol-Ester (22:6, Delta 4,7,10,13,16,19) [extracellular] → Cholesteryl Docosahexanoate, Cholesterol-Ester (22:6, Delta 4,7,10,13,16,19) [cytosol]. Transport of Cholesteryl Docosahexanoate, Cholesterol-Ester (22:6, Delta 4, 7, 10, 13, 16, 19), no gene assigned. Closed in the default model.
- Cholesteryl Docosahexanoate, Cholesterol-Ester (22:6, Delta 4,7,10,13,16,19) [cytosol] → Cholesteryl Docosahexanoate, Cholesterol-Ester (22:6, Delta 4,7,10,13,16,19) [lysosome]. Intracellular Transport of Cholesteryl Docosahexanoate, Cholesterol-Ester (22:6, Delta 4, 7, 10, 13, 16, 19), no gene assigned. Closed in the default model.
- 3-Hydroxy Butyryl Carnitine [extracellular] ⇌ 3-Hydroxy Butyryl Carnitine [cytosol]. Transport of 3-Hydroxy Butyryl Carnitine, no gene assigned.
- 3-Hydroxydodecanoylcarnitine [extracellular] ⇌ 3-Hydroxydodecanoylcarnitine [cytosol]. Transport of 3-Hydroxydodecanoylcarnitine, no gene assigned.
- 3-Hydroxydecanoylcarnitine [extracellular] ⇌ 3-Hydroxydecanoylcarnitine [cytosol]. Transport of 3-Hydroxydecanoylcarnitine, no gene assigned.
- 3-Hydroxyhexadecenoylcarnitine [extracellular] ⇌ 3-Hydroxyhexadecenoylcarnitine [cytosol]. Transport of 3-Hydroxyhexadecenoylcarnitine, no gene assigned.
- 3-Hydroxyhexadecanoylcarnitine [extracellular] ⇌ 3-Hydroxyhexadecanoylcarnitine [cytosol]. Transport of 3-Hydroxyhexadecanoylcarnitine, no gene assigned.
- 3-Hydroxy-Isovaleryl Carnitine [extracellular] ⇌ 3-Hydroxy-Isovaleryl Carnitine [cytosol]. Transport of 3-Hydroxy-Isovaleryl Carnitine, no gene assigned.
- 3-Hydroxyoctadecadienoylcarnitine [extracellular] ⇌ 3-Hydroxyoctadecadienoylcarnitine [cytosol]. Transport of 3-Hydroxyoctadecadienoylcarnitine, no gene assigned.
- 3-Hydroxyoctadecanoyl Carnitine [extracellular] ⇌ 3-Hydroxyoctadecanoyl Carnitine [cytosol]. Transport of 3-Hydroxyoctadecanoyl Carnitine, no gene assigned.
- 3-Hydroxy-Octadecenoyl Carnitine [extracellular] → 3-Hydroxy-Octadecenoyl Carnitine [cytosol]. Transport of 3-Hydroxy-Octadecenoyl Carnitine, no gene assigned. Closed in the default model.
- 3-Hydroxy-Tetradecanoyl Carnitine [extracellular] ⇌ 3-Hydroxy-Tetradecanoyl Carnitine [cytosol]. Transport of 3-Hydroxy-Tetradecanoyl Carnitine, no gene assigned.
- 3-Hydroxy Tetradecenoyl-7-Carnitine [extracellular] ⇌ 3-Hydroxy Tetradecenoyl-7-Carnitine [cytosol]. Transport of 3-Hydroxy Tetradecenoyl-7-Carnitine, no gene assigned.
- 3-Hydroxy Trans7,10-Hexadecadienoyl Carnitine [extracellular] ⇌ 3-Hydroxy Trans7,10-Hexadecadienoyl Carnitine [cytosol]. Transport of 3-Hydroxy Trans7, 10-Hexadecadienoyl Carnitine, no gene assigned.
- 3-Hydroxy Trans5,8Tetradecadienoyl Carnitine [extracellular] ⇌ 3-Hydroxy Trans5,8Tetradecadienoyl Carnitine [cytosol]. Transport of 3-Hydroxy Trans5, 8Tetradecadienoyl Carnitine, no gene assigned.
- Decenoyl Carnitine [extracellular] → Decenoyl Carnitine [cytosol]. Transport of Decenoyl Carnitine, no gene assigned. Closed in the default model.
- Decanoyl Carnitine [extracellular] ⇌ Decanoyl Carnitine [cytosol]. Transport of Decanoyl Carnitine, no gene assigned.
- Sebacoyl Carnitine [extracellular] ⇌ Sebacoyl Carnitine [cytosol]. Transport of Sebacoyl Carnitine, no gene assigned.
- Dodecanedioyl Carnitine [extracellular] ⇌ Dodecanedioyl Carnitine [cytosol]. Transport of Dodecanedioyl Carnitine, no gene assigned.
- Hexadecanedioic Acid Mono-L-Carnitine Ester [extracellular] ⇌ Hexadecanedioic Acid Mono-L-Carnitine Ester [cytosol]. Transport of Hexadecanedioic Acid Mono-L-Carnitine Ester, no gene assigned.
- Malonyl Carnitine [extracellular] → Malonyl Carnitine [cytosol]. Transport of Malonyl Carnitine, no gene assigned. Closed in the default model.
- Succinyl Carnitine [extracellular] ⇌ Succinyl Carnitine [cytosol]. Transport of Succinyl Carnitine, no gene assigned.
- Tiglyl Carnitine [extracellular] ⇌ Tiglyl Carnitine [cytosol]. Transport of Tiglyl Carnitine, no gene assigned.
- Glutaryl Carnitine [extracellular] ⇌ Glutaryl Carnitine [cytosol]. Transport of Glutaryl Carnitine, no gene assigned.
- Adipoyl Carnitine [extracellular] ⇌ Adipoyl Carnitine [cytosol]. Transport of Adipoyl Carnitine, no gene assigned.
- Octenoyl Carnitine [extracellular] → Octenoyl Carnitine [cytosol]. Transport of Octenoyl Carnitine, no gene assigned. Closed in the default model.
- L-octanoylcarnitine [extracellular] → L-octanoylcarnitine [cytosol]. Transport of Octanoyl Carnitine, no gene assigned. Closed in the default model.
- Suberyl Carnitine [extracellular] ⇌ Suberyl Carnitine [cytosol]. Transport of Suberyl Carnitine, no gene assigned.
- Lauroyl Carnitine [extracellular] ⇌ Lauroyl Carnitine [cytosol]. Transport of Lauroyl Carnitine, no gene assigned.
- Dodecenoyl Carnitine [extracellular] → Dodecenoyl Carnitine [cytosol]. Transport of Dodecenoyl Carnitine, no gene assigned. Closed in the default model.
- Decadienoyl Carnitine [extracellular] → Decadienoyl Carnitine [cytosol]. Transport of Decadienoyl Carnitine, no gene assigned. Closed in the default model.
- Isovaleryl Carnitine [extracellular] ⇌ Isovaleryl Carnitine [cytosol]. Transport of Isovaleryl Carnitine, no gene assigned.
- Tetradecadienoyl Carnitine [extracellular] → Tetradecadienoyl Carnitine [cytosol]. Transport of Tetradecadienoyl Carnitine, no gene assigned. Closed in the default model.
- Tetradecenoyl Carnitine [extracellular] → Tetradecenoyl Carnitine [cytosol]. Transport of Tetradecenoyl Carnitine, no gene assigned. Closed in the default model.
- hippurate [mitochondria] ⇌ hippurate [cytosol]. Intracellular Transport for Benzoyl-Glycine, no gene assigned.
- hippurate [cytosol] ⇌ hippurate [extracellular]. Transport of Hippurate (Benzoylglycine), Extracellular, no gene assigned.
- phenylacetylglycine [mitochondria] → phenylacetylglycine [cytosol]. Transport of Phenylacetylglycine, Mitochondrial, no gene assigned. MetaNetX MNXR157011. Closed in the default model.
- phenylacetylglycine [cytosol] → phenylacetylglycine [extracellular]. Transport of phenylacetylglycine, no gene assigned. PMID 19072164. MetaNetX MNXR157011. Closed in the default model.
- Hexanoate (N-C6:0) [mitochondria] → Hexanoate (N-C6:0) [cytosol]. Transport of Hexanoate (N-C6:0), Mitochondrial, no gene assigned. Closed in the default model.
- Hexanoate (N-C6:0) [cytosol] → Hexanoate (N-C6:0) [extracellular]. Transport of Hexanoate (N-C6:0), Extracellular, no gene assigned. Closed in the default model.
- Hexanoate (N-C6:0) [peroxisome] → Hexanoate (N-C6:0) [cytosol]. Transport of Hexanoate (N-C6:0), Peroxisome, no gene assigned. Closed in the default model.
- phenylacetaldehyde [cytosol] → phenylacetaldehyde [mitochondria]. Intracellular Transport of Pacald, no gene assigned. MetaNetX MNXR102312. Closed in the default model.
- L-Homocystine [cytosol] ⇌ L-Homocystine [extracellular]. Transport of Homocystine, no gene assigned.
- 3 3-methoxytyramine [cytosol] + 2 ATP [cytosol] + 2 H2O [cytosol] → 2 ADP [cytosol] + 2 H+ [cytosol] + 2 Pi [cytosol] + 3 3-methoxytyramine [extracellular]. 3-Methoxytyramine Secretion via Secretory Vesicle (ATP Driven), no gene assigned. PMID 21749716. MetaNetX MNXR94930.